Pathway: Valine, leucine and isoleucine biosynthesis - Canis lupus dingo (dingo)
KEGG pathway clud00290
Organism: Canis lupus dingo (dingo) (Eukaryotes > Animals > Mammals > Carnivora)
Projected from a reference pathway through KEGG orthologs, so not all of it need apply to this organism.
Class: Metabolism > Amino acid metabolism

Reactions
  3-Methyl-2-oxobutanoic acid => L-Valine. L-Valine + 2-Oxoglutarate <=> 3-Methyl-2-oxobutanoic acid + L-Glutamate (R01214, EC 2.6.1.42). Catalysed by branched-chain amino acid aminotransferase: BCAT2 (112645184), BCAT1 (112665529).
  (S)-3-Methyl-2-oxopentanoic acid => L-Isoleucine. L-Isoleucine + 2-Oxoglutarate <=> (S)-3-Methyl-2-oxopentanoic acid + L-Glutamate (R02199, EC 2.6.1.42). Catalysed by branched-chain amino acid aminotransferase: BCAT2, BCAT1.
  L-Threonine => 2-Oxobutanoate. L-Threonine <=> 2-Oxobutanoate + Ammonia (R00996, EC 4.3.1.19). Catalysed by L-serine/L-threonine ammonia-lyase: SDS (112676596), SDSL (112676597).
  L-Leucine <=> 4-Methyl-2-oxopentanoate. L-Leucine + 2-Oxoglutarate <=> 4-Methyl-2-oxopentanoate + L-Glutamate (R01090, EC 2.6.1.42). Catalysed by branched-chain amino acid aminotransferase: BCAT2, BCAT1.

Compounds on the reference map, across all species
Pyruvate; Acetyl-CoA; 2-Oxobutanoate; L-Leucine; 3-Methyl-2-oxobutanoic acid; L-Valine; L-Threonine; 4-Methyl-2-oxopentanoate; L-Isoleucine; (S)-3-Methyl-2-oxopentanoic acid; 2-Methylmaleate; alpha-Isopropylmalate; (R)-2-Methylmalate; 2-Isopropylmaleate; 3-Hydroxy-3-methyl-2-oxobutanoic acid; (2S)-2-Isopropyl-3-oxosuccinate; (R)-2,3-Dihydroxy-3-methylbutanoate; (2R,3S)-3-Isopropylmalate; (S)-2-Aceto-2-hydroxybutanoate; (R)-2,3-Dihydroxy-3-methylpentanoate; (S)-2-Acetolactate; D-erythro-3-Methylmalate; (R)-3-Hydroxy-3-methyl-2-oxopentanoate

Related pathways
  Glycine, serine and threonine metabolism; Valine, leucine and isoleucine degradation; Pyruvate metabolism
